Benzoate degradation in Escherichia coli FRIK523
Subsystem of AGORA2 Escherichia coli FRIK523, a genome-scale metabolic model of Escherichia coli FRIK523, version 2.01. It holds 3 reactions and 2 genes.

- CoA + 3-Oxoadipyl-CoA -> Acetyl-CoA + Succinyl-CoA in the cytosol. 3-oxoadipyl-CoA thiolase (EC 2.3.1.174), no gene assigned.
- cis-1,2-dihydroxycyclohexa-3,5-diene-1-carboxylate + NAD+ -> Catechol + CO2 + H+ + NADH in the cytosol. 1,2-dihydrodihydroxybenzoate dehydrogenase (EC 1.3.1.25), encoded by WP_000347633.1. MetaNetX MNXR989.
- Benzoylformate + H+ <-> Benzaldehyde + CO2 in the cytosol. benzoylformate carboxy-lyase, encoded by BC86_RS14190.

Genes: WP_000347633.1, BC86_RS14190